Biosynthesis of secondary metabolites - Shewanella sp. WE21 (part 2 of 3)
KEGG pathway shew01110
Organism: Shewanella sp. WE21 (Prokaryotes > Bacteria > other Gammaproteobacteria > Shewanella)
Projected from a reference pathway through KEGG orthologs, so not all of it need apply to this organism.

Cysteine biosynthesis, serine => cysteine (module M00021, complete in this genome):
(2) O-Acetyl-L-serine + Hydrogen sulfide <=> L-Cysteine. O-Acetyl-L-serine + Hydrogen sulfide <=> L-Cysteine + Acetate (R00897, EC 2.5.1.47). Catalysed by cysteine synthase: cysK (CKQ84_17000).

C5 isoprenoid biosynthesis, non-mevalonate pathway (module M00096, partly present):
(1) D-Glyceraldehyde 3-phosphate + Pyruvate <=> 1-Deoxy-D-xylulose 5-phosphate. Pyruvate + D-Glyceraldehyde 3-phosphate <=> 1-Deoxy-D-xylulose 5-phosphate + CO2 (R05636, EC 2.2.1.7). Catalysed by 1-deoxy-D-xylulose-5-phosphate synthase: CKQ84_00925.
(2) 1-Deoxy-D-xylulose 5-phosphate <=> 2-C-Methyl-D-erythritol 4-phosphate. 2-C-Methyl-D-erythritol 4-phosphate + NADP+ <=> 1-Deoxy-D-xylulose 5-phosphate + NADPH + H+ (R05688, EC 1.1.1.267). Catalysed by 1-deoxy-D-xylulose-5-phosphate reductoisomerase: CKQ84_00480.
(3) 2-C-Methyl-D-erythritol 4-phosphate <=> 4-(Cytidine 5'-diphospho)-2-C-methyl-D-erythritol. 2-C-Methyl-D-erythritol 4-phosphate + CTP <=> 4-(Cytidine 5'-diphospho)-2-C-methyl-D-erythritol + Diphosphate (R05633, EC 2.7.7.60). Catalysed by 2-C-methyl-D-erythritol 4-phosphate cytidylyltransferase: CKQ84_14360.
(4) 4-(Cytidine 5'-diphospho)-2-C-methyl-D-erythritol <=> 2-Phospho-4-(cytidine 5'-diphospho)-2-C-methyl-D-erythritol. 4-(Cytidine 5'-diphospho)-2-C-methyl-D-erythritol + ATP <=> 2-Phospho-4-(cytidine 5'-diphospho)-2-C-methyl-D-erythritol + ADP (R05634, EC 2.7.1.148). Catalysed by 4-diphosphocytidyl-2-C-methyl-D-erythritol kinase: CKQ84_03745.
(5) 2-Phospho-4-(cytidine 5'-diphospho)-2-C-methyl-D-erythritol <=> 2-C-Methyl-D-erythritol 2,4-cyclodiphosphate. 2-Phospho-4-(cytidine 5'-diphospho)-2-C-methyl-D-erythritol <=> 2-C-Methyl-D-erythritol 2,4-cyclodiphosphate + CMP (R05637, EC 4.6.1.12). Catalysed by 2-C-methyl-D-erythritol 2,4-cyclodiphosphate synthase: CKQ84_14365.
(6) 2-C-Methyl-D-erythritol 2,4-cyclodiphosphate <=> 1-Hydroxy-2-methyl-2-butenyl 4-diphosphate. 2-C-Methyl-D-erythritol 2,4-cyclodiphosphate + 2 Reduced ferredoxin <=> 1-Hydroxy-2-methyl-2-butenyl 4-diphosphate + H2O + 2 Oxidized ferredoxin (R08689, EC 1.17.7.1). Catalysed by (E)-4-hydroxy-3-methylbut-2-enyl-diphosphate synthase: CKQ84_15080. Alternatively: 1-Hydroxy-2-methyl-2-butenyl 4-diphosphate + H2O + Oxidized flavodoxin <=> 2-C-Methyl-D-erythritol 2,4-cyclodiphosphate + Reduced flavodoxin (R10859, EC 1.17.7.3). Catalysed by (E)-4-hydroxy-3-methylbut-2-enyl-diphosphate synthase: CKQ84_15080.
(7) 1-Hydroxy-2-methyl-2-butenyl 4-diphosphate <=> Isopentenyl diphosphate. 1-Hydroxy-2-methyl-2-butenyl 4-diphosphate + 2 Reduced ferredoxin + 2 H+ <=> Isopentenyl diphosphate + 2 Oxidized ferredoxin + H2O (R05884, EC 1.17.7.4). Catalysed by 4-hydroxy-3-methylbut-2-en-1-yl diphosphate reductase: CKQ84_02150.
(8) Isopentenyl diphosphate <=> Dimethylallyl diphosphate. Reaction R01123. No gene is listed for this step.

Lysine biosynthesis, DAP aminotransferase pathway, aspartate => lysine (module M00527, partly present):
(1) L-Aspartate <=> 4-Phospho-L-aspartate. Reaction R00480 (CKQ84_04275, CKQ84_14420, CKQ84_01435, CKQ84_11115), as in step 1 of module M00018.
(2) 4-Phospho-L-aspartate <=> L-Aspartate 4-semialdehyde. Reaction R02291 (CKQ84_16585), as in step 2 of module M00018.
(3) L-Aspartate 4-semialdehyde <=> (2S,4S)-4-Hydroxy-2,3,4,5-tetrahydrodipicolinate. L-Aspartate 4-semialdehyde + Pyruvate <=> (2S,4S)-4-Hydroxy-2,3,4,5-tetrahydrodipicolinate + H2O (R10147, EC 4.3.3.7). Catalysed by 4-hydroxy-tetrahydrodipicolinate synthase: CKQ84_17635, CKQ84_18680.
(4) (2S,4S)-4-Hydroxy-2,3,4,5-tetrahydrodipicolinate <=> 2,3,4,5-Tetrahydrodipicolinate. 2,3,4,5-Tetrahydrodipicolinate + NAD+ + H2O <=> (2S,4S)-4-Hydroxy-2,3,4,5-tetrahydrodipicolinate + NADH + H+ (R04198, EC 1.17.1.8). Catalysed by 4-hydroxy-tetrahydrodipicolinate reductase: CKQ84_13260. Alternatively: 2,3,4,5-Tetrahydrodipicolinate + NADP+ + H2O <=> (2S,4S)-4-Hydroxy-2,3,4,5-tetrahydrodipicolinate + NADPH + H+ (R04199, EC 1.17.1.8). Catalysed by 4-hydroxy-tetrahydrodipicolinate reductase: CKQ84_13260.
(5) 2,3,4,5-Tetrahydrodipicolinate <=> LL-2,6-Diaminoheptanedioate. Reaction R07613. No gene is listed for this step.
(6) LL-2,6-Diaminoheptanedioate <=> meso-2,6-Diaminoheptanedioate (R02735, EC 5.1.1.7). Catalysed by diaminopimelate epimerase: CKQ84_05555.
(7) meso-2,6-Diaminoheptanedioate <=> L-Lysine. meso-2,6-Diaminoheptanedioate <=> L-Lysine + CO2 (R00451, EC 4.1.1.20). Catalysed by diaminopimelate decarboxylase: lysA (CKQ84_05560).

Photorespiration (module M00532, partly present):
(1) D-Ribulose 1,5-bisphosphate <=> 2-Phosphoglycolate + 3-Phospho-D-glycerate. Reaction R03140. No gene is listed for this step.
(2) 2-Phosphoglycolate <=> Glycolate. 2-Phosphoglycolate + H2O <=> Glycolate + Orthophosphate (R01334, EC 3.1.3.18). Catalysed by phosphoglycolate phosphatase: CKQ84_06135, CKQ84_22795.
(3) Glycolate + Oxygen <=> Glyoxylate + Hydrogen peroxide. Reaction R00475. No gene is listed for this step.
(4) Hydrogen peroxide <=> Oxygen. 2 Hydrogen peroxide <=> Oxygen + 2 H2O (R00009, EC 1.11.1.6). Catalysed by catalase: CKQ84_02985, CKQ84_09560, CKQ84_23550.
(5) From the product of step 3: Glyoxylate + L-Glutamate <=> 2-Oxoglutarate + Glycine. Glycine + 2-Oxoglutarate <=> Glyoxylate + L-Glutamate (R00372, EC 2.6.1.44). Catalysed by alanine-glyoxylate transaminase / serine-glyoxylate transaminase / serine-pyruvate transaminase: CKQ84_05745.
  Alternative to step 5: Glyoxylate => Glycine. L-Alanine + Glyoxylate <=> Pyruvate + Glycine (R00369, EC 2.6.1.44). Catalysed by alanine-glyoxylate transaminase / serine-glyoxylate transaminase / serine-pyruvate transaminase: CKQ84_05745.
(6) Glycine <=> L-Serine. 5,10-Methylenetetrahydrofolate + Glycine + H2O <=> Tetrahydrofolate + L-Serine (R00945, EC 2.1.2.1). Catalysed by glycine hydroxymethyltransferase: glyA (CKQ84_14000).
(7) L-Serine + Glyoxylate <=> Hydroxypyruvate + Glycine (R00588, EC 2.6.1.45). Catalysed by alanine-glyoxylate transaminase / serine-glyoxylate transaminase / serine-pyruvate transaminase: CKQ84_05745.
(8) Hydroxypyruvate <=> D-Glycerate. D-Glycerate + NAD+ <=> Hydroxypyruvate + NADH + H+ (R01388, EC 1.1.1.29). Catalysed by glycerate dehydrogenase: CKQ84_02525.
(9) D-Glycerate <=> 3-Phospho-D-glycerate. Reaction R01514. No gene is listed for this step.
(10) From the product of step 7: Glycine <=> Ammonia. Glycine + Tetrahydrofolate + NAD+ <=> 5,10-Methylenetetrahydrofolate + Ammonia + CO2 + NADH + H+ (R01221, EC 1.4.1.27). Catalysed by glycine cleavage system P protein (glycine dehydrogenase): CKQ84_04060; dihydrolipoyl dehydrogenase: lpdA (CKQ84_05350); glycine cleavage system T protein (aminomethyltransferase): gcvT (CKQ84_04070); glycine cleavage system H protein: gcvH (CKQ84_04065).

Siroheme biosynthesis, glutamyl-tRNA => siroheme (module M00846, partly present):
(1) L-Glutamyl-tRNA(Glu) <=> (S)-4-Amino-5-oxopentanoate. Reaction R04109 (CKQ84_03735), as in step 2 of module M00121.
(2) (S)-4-Amino-5-oxopentanoate <=> 5-Aminolevulinate. Reaction R02272 (hemL), as in step 3 of module M00121.
(3) 5-Aminolevulinate <=> Porphobilinogen. Reaction R00036 (CKQ84_10465, CKQ84_18040), as in step 4 of module M00121.
(4) Porphobilinogen <=> Hydroxymethylbilane. Reaction R00084 (CKQ84_05580), as in step 5 of module M00121.
(5) Hydroxymethylbilane <=> Uroporphyrinogen III. Reaction R03165 (CKQ84_05585), as in step 6 of module M00121.
(6) Uroporphyrinogen III <=> Precorrin 2. 2 S-Adenosyl-L-methionine + Uroporphyrinogen III <=> 2 S-Adenosyl-L-homocysteine + Precorrin 2 (R03194, EC 2.1.1.107). Catalysed by uroporphyrin-III C-methyltransferase: cobA (CKQ84_12745); uroporphyrin-III C-methyltransferase: CKQ84_05590.
(7) Precorrin 2 <=> Sirohydrochlorin. Precorrin 2 + NAD+ <=> Sirohydrochlorin + NADH + H+ (R03947, EC 1.3.1.76). Catalysed by precorrin-2 dehydrogenase: CKQ84_16400.
(8) Sirohydrochlorin <=> Siroheme. Reaction R02864. No gene is listed for this step.

Pantothenate biosynthesis, valine/L-aspartate => pantothenate (module M00119, partly present):
(1) L-Valine <=> 3-Methyl-2-oxobutanoic acid. Reaction R01214 (CKQ84_09800), as in step 5 of module M00019.
(2) 3-Methyl-2-oxobutanoic acid <=> 2-Dehydropantoate. 5,10-Methylenetetrahydrofolate + 3-Methyl-2-oxobutanoic acid + H2O <=> Tetrahydrofolate + 2-Dehydropantoate (R01226, EC 2.1.2.11). Catalysed by 3-methyl-2-oxobutanoate hydroxymethyltransferase: panB (CKQ84_12355), panB (CKQ84_15980).
(3) 2-Dehydropantoate <=> (R)-Pantoate. (R)-Pantoate + NADP+ <=> 2-Dehydropantoate + NADPH + H+ (R02472, EC 1.1.1.169). Catalysed by 2-dehydropantoate 2-reductase: CKQ84_03675.
(4) New starting compound: L-Aspartate <=> beta-Alanine. L-Aspartate <=> beta-Alanine + CO2 (R00489, EC 4.1.1.11). Catalysed by aspartate 1-decarboxylase: panP (CKQ84_23565).
(5) (R)-Pantoate + beta-Alanine <=> Pantothenate. ATP + (R)-Pantoate + beta-Alanine <=> AMP + Diphosphate + Pantothenate (R02473, EC 6.3.2.1). Catalysed by pantoate--beta-alanine ligase: CKQ84_12350.

Ornithine-ammonia cycle (module M00978, partly present):
(1) Ammonia <=> L-Glutamine. ATP + L-Glutamate + Ammonia <=> ADP + Orthophosphate + L-Glutamine (R00253, EC 6.3.1.2). Catalysed by glutamine synthetase: CKQ84_01960, glnA (CKQ84_09905), CKQ84_19580.
(2) L-Glutamine <=> Carbamoyl phosphate. 2 ATP + L-Glutamine + HCO3- + H2O <=> 2 ADP + Orthophosphate + L-Glutamate + Carbamoyl phosphate (R00575, EC 6.3.5.5). Catalysed by carbamoyl-phosphate synthase large subunit: carB (CKQ84_13270); carbamoyl-phosphate synthase small subunit: CKQ84_13265.
(3) Carbamoyl phosphate <=> L-Citrulline. Carbamoyl phosphate + L-Ornithine <=> Orthophosphate + L-Citrulline (R01398, EC 2.1.3.3). Catalysed by ornithine carbamoyltransferase: CKQ84_06215.
(4) L-Citrulline <=> N-(L-Arginino)succinate. ATP + L-Citrulline + L-Aspartate <=> AMP + Diphosphate + N-(L-Arginino)succinate (R01954, EC 6.3.4.5). Catalysed by argininosuccinate synthase: CKQ84_06210.
(5) N-(L-Arginino)succinate <=> L-Arginine. N-(L-Arginino)succinate <=> Fumarate + L-Arginine (R01086, EC 4.3.2.1). Catalysed by argininosuccinate lyase: CKQ84_06205.
(6) L-Arginine <=> CO2 + Ammonia. Reaction R13308. No gene is listed for this step.

Trehalose biosynthesis, D-glucose-1P => trehalose (module M00565, partly present):
(1) D-Glucose 1-phosphate <=> ADP-glucose. ATP + D-Glucose 1-phosphate <=> Diphosphate + ADP-glucose (R00948, EC 2.7.7.27). Catalysed by glucose-1-phosphate adenylyltransferase: glgC (CKQ84_01030).
(2) ADP-glucose <=> Amylose. ADP-glucose + Amylose <=> ADP + Amylose (R02421, EC 2.4.1.21). Catalysed by starch synthase: CKQ84_01025.
(3) Amylose <=> Starch (R02110, EC 2.4.1.18). Catalysed by 1,4-alpha-glucan branching enzyme: CKQ84_01045.
(4) Starch <=> Maltodextrin. Starch + n H2O <=> (n+1) Maltodextrin (R11261, EC 3.2.1.68). Catalysed by isoamylase: glgX (CKQ84_01040).
(5) Maltodextrin <=> 1-alpha-D-[(1->4)-alpha-D-Glucosyl](n-1)-alpha-D-glucopyranoside. Reaction R01824. No gene is listed for this step.
(6) 1-alpha-D-[(1->4)-alpha-D-Glucosyl](n-1)-alpha-D-glucopyranoside <=> alpha,alpha-Trehalose. Reaction R11256. No gene is listed for this step.

C10-C20 isoprenoid biosynthesis, bacteria (module M00364, partly present):
(1) Dimethylallyl diphosphate + Isopentenyl diphosphate <=> Geranyl diphosphate. Dimethylallyl diphosphate + Isopentenyl diphosphate <=> Diphosphate + Geranyl diphosphate (R01658, EC 2.5.1.1). Catalysed by farnesyl diphosphate synthase: CKQ84_00920.
(2) Geranyl diphosphate + Isopentenyl diphosphate <=> trans,trans-Farnesyl diphosphate. Geranyl diphosphate + Isopentenyl diphosphate <=> Diphosphate + trans,trans-Farnesyl diphosphate (R02003, EC 2.5.1.10). Catalysed by farnesyl diphosphate synthase: CKQ84_00920.
(3) trans,trans-Farnesyl diphosphate + Isopentenyl diphosphate <=> Geranylgeranyl diphosphate. Reaction R02061. No gene is listed for this step.

Further reactions:
  3-Oxo-OPC8-CoA <=> OPC6-CoA. OPC6-CoA + Acetyl-CoA <=> CoA + 3-Oxo-OPC8-CoA (R07891, EC 2.3.1.16). Catalysed by acetyl-CoA acyltransferase: CKQ84_07820, fadI (CKQ84_16495).
  3-Oxo-OPC6-CoA <=> OPC4-CoA. OPC4-CoA + Acetyl-CoA <=> CoA + 3-Oxo-OPC6-CoA (R07895, EC 2.3.1.16). Catalysed by acetyl-CoA acyltransferase: CKQ84_07820, fadI.
  3-Oxo-OPC4-CoA <=> (+)-7-Isojasmonic acid CoA. (+)-7-Isojasmonic acid CoA + Acetyl-CoA <=> CoA + 3-Oxo-OPC4-CoA (R07899, EC 2.3.1.16). Catalysed by acetyl-CoA acyltransferase: CKQ84_07820, fadI.
  Acetyl-CoA <=> Acetoacetyl-CoA. 2 Acetyl-CoA <=> CoA + Acetoacetyl-CoA (R00238, EC 2.3.1.16, 2.3.1.9). Catalysed by acetyl-CoA C-acetyltransferase: CKQ84_00285; acetyl-CoA acyltransferase: CKQ84_07820, fadI.
  trans-Anhydromevalonate 5-phosphate <=> Isopentenyl phosphate. trans-Anhydromevalonate 5-phosphate <=> Isopentenyl phosphate + CO2 (R12895, EC 4.1.1.126). Catalysed by flavin prenyltransferase: CKQ84_03610.
  D-Mannose 6-phosphate <=> D-Mannose 1-phosphate (R01818, EC 5.4.2.8). Catalysed by phosphomannomutase: CKQ84_23660.
  Anthraniloyl-CoA <=> 2-Methylquinolin-4-ol. Anthraniloyl-CoA + 2 Malonyl-CoA <=> 2-Methylquinolin-4-ol + 3 CO2 + 3 CoA (R12049, EC 2.3.1.-). Catalysed by acyl carrier protein: CKQ84_10080, CKQ84_10085, CKQ84_22755.
  Indoleglycerol phosphate <=> Indole. Indoleglycerol phosphate <=> Indole + D-Glyceraldehyde 3-phosphate (R02340, EC 4.2.1.20). Catalysed by tryptophan synthase alpha chain: CKQ84_16745; tryptophan synthase beta chain: trpB.
  L-Methionine <=> S-Adenosyl-L-methionine. Orthophosphate + Diphosphate + S-Adenosyl-L-methionine <=> ATP + L-Methionine + H2O (R00177, EC 2.5.1.6). Catalysed by S-adenosylmethionine synthetase: CKQ84_03355, CKQ84_10595.
  L-Tryptophan <=> 7-Chloro-L-tryptophan. L-Tryptophan + FADH2 + Cl- + Oxygen + H+ <=> 7-Chloro-L-tryptophan + FAD + 2 H2O (R09570, EC 1.14.19.9). Catalysed by tryptophan 7-halogenase: CKQ84_00720, CKQ84_02085.
  Prephenate <=> L-Arogenate. Oxaloacetate + L-Arogenate <=> L-Aspartate + Prephenate (R01731, EC 2.6.1.57). Catalysed by aromatic-amino-acid transaminase: CKQ84_19685.
  L-Arogenate <=> L-Phenylalanine. L-Arogenate <=> L-Phenylalanine + H2O + CO2 (R00691, EC 4.2.1.51). Catalysed by chorismate mutase / prephenate dehydratase: CKQ84_01470.
  Cadaverine => N-Hydroxycadaverine. Cadaverine + FADH2 + Oxygen <=> N-Hydroxycadaverine + FAD + H2O (R13598, EC 1.14.13.-). Catalysed by putrescine/cadaverine/1,3-diaminopropane N-hydroxylase: CKQ84_16730.
  L-Glutamate + L-Cysteine => gamma-L-Glutamyl-L-cysteine. ATP + L-Glutamate + L-Cysteine <=> ADP + Orthophosphate + gamma-L-Glutamyl-L-cysteine (R00894, EC 6.3.2.2). Catalysed by glutamate---cysteine ligase: CKQ84_02280.
  trans,trans-Farnesyl diphosphate <=> di-trans,poly-cis-Undecaprenyl diphosphate. trans,trans-Farnesyl diphosphate + 8 Isopentenyl diphosphate <=> di-trans,poly-cis-Undecaprenyl diphosphate + 8 Diphosphate (R06447, EC 2.5.1.31). Catalysed by undecaprenyl diphosphate synthase: CKQ84_00490.
  trans,trans-Farnesyl diphosphate <=> all-trans-Octaprenyl diphosphate. trans,trans-Farnesyl diphosphate + 5 Isopentenyl diphosphate <=> all-trans-Octaprenyl diphosphate + 5 Diphosphate (R09248, EC 2.5.1.90). Catalysed by octaprenyl-diphosphate synthase: CKQ84_02625.
  Acyl-carrier protein + Malonyl-CoA <=> Malonyl-[acyl-carrier protein]. Malonyl-CoA + Acyl-carrier protein <=> CoA + Malonyl-[acyl-carrier protein] (R01626, EC 2.3.1.39). Catalysed by [acyl-carrier-protein] S-malonyltransferase: fabD (CKQ84_22765).
  Acetyl-CoA <=> Malonyl-CoA. ATP + Acetyl-CoA + HCO3- <=> ADP + Orthophosphate + Malonyl-CoA (R00742, EC 6.4.1.2). Catalysed by acetyl-CoA carboxylase biotin carboxyl carrier protein: accB (CKQ84_04950).
  Acetate <=> Acetyl-CoA. ATP + Acetate + CoA <=> AMP + Diphosphate + Acetyl-CoA (R00235, EC 6.2.1.1). Catalysed by acetyl-CoA synthetase: acs (CKQ84_22565).
  Propanoyl-CoA + Acetyl-CoA <=> 2-Methylacetoacetyl-CoA. Propanoyl-CoA + Acetyl-CoA <=> CoA + 2-Methylacetoacetyl-CoA (R00927, EC 2.3.1.16). Catalysed by acetyl-CoA acyltransferase: CKQ84_07820, fadI.
  Acetaldehyde <=> Acetate. Acetaldehyde + NADP+ + H2O <=> Acetate + NADPH + H+ (R00711, EC 1.2.1.-). Catalysed by aldehyde dehydrogenase: CKQ84_09550.
  Malonyl-CoA <=> Dodecanoyl-[acyl-carrier protein]. Malonyl-CoA + Acetyl-CoA <=> Dodecanoyl-[acyl-carrier protein] (R11671). Catalysed by 3-oxoacyl-[acyl-carrier protein] reductase: fabG (CKQ84_00255), CKQ84_07060, CKQ84_10015, fabG (CKQ84_22760); [acyl-carrier-protein] S-malonyltransferase: fabD.
  L-Aspartate <=> Oxaloacetate. L-Aspartate + 2-Oxoglutarate <=> Oxaloacetate + L-Glutamate (R00355, EC 2.6.1.1). Catalysed by aspartate aminotransferase: CKQ84_20320.
  Oxaloacetate <=> Phosphoenolpyruvate. ATP + Oxaloacetate <=> ADP + Phosphoenolpyruvate + CO2 (R00341, EC 4.1.1.49). Catalysed by phosphoenolpyruvate carboxykinase (ATP): CKQ84_08960.
  Pyruvate <=> Phosphoenolpyruvate. ATP + Pyruvate + H2O <=> AMP + Phosphoenolpyruvate + Orthophosphate (R00199, EC 2.7.9.2). Catalysed by pyruvate, water dikinase: CKQ84_21300.
  Pyruvate <=> Phosphoenolpyruvate. ATP + Pyruvate <=> ADP + Phosphoenolpyruvate (R00200, EC 2.7.1.40). Catalysed by pyruvate kinase: pyk (CKQ84_19530).
  Pyruvate <=> Acetyl-CoA. Pyruvate + CoA + NAD+ <=> Acetyl-CoA + CO2 + NADH + H+ (R00209, EC 1.2.1.104). Catalysed by pyruvate dehydrogenase E1 component: aceE (CKQ84_05360); dihydrolipoyl dehydrogenase: lpdA; pyruvate dehydrogenase E2 component (dihydrolipoyllysine-residue acetyltransferase): aceF (CKQ84_05355).
  4-Coumarate <=> 4-Hydroxystyrene. 4-Coumarate <=> 4-Hydroxystyrene + CO2 (R02952, EC 4.1.1.102). Catalysed by flavin prenyltransferase: CKQ84_03610.
  Sinapyl alcohol <=> Syringyl lignin (R03919, EC 1.11.1.21). Catalysed by catalase-peroxidase: katG (CKQ84_03090).
  L-Tyrosine <=> 3-(4-Hydroxyphenyl)pyruvate. L-Tyrosine + 2-Oxoglutarate <=> 3-(4-Hydroxyphenyl)pyruvate + L-Glutamate (R00734, EC 2.6.1.1, 2.6.1.57, 2.6.1.9). Catalysed by aspartate aminotransferase: CKQ84_20320; histidinol-phosphate aminotransferase: CKQ84_08395, CKQ84_20980; aromatic-amino-acid transaminase: CKQ84_19685.
  Coniferyl alcohol <=> Guaiacyl lignin (R02596, EC 1.11.1.21). Catalysed by catalase-peroxidase: katG.
  4-Coumaryl alcohol <=> p-Hydroxyphenyl lignin (R04007, EC 1.11.1.21). Catalysed by catalase-peroxidase: katG.
  Dimethylallyl diphosphate <=> tRNA containing 6-isopentenyladenosine. Dimethylallyl diphosphate + tRNA adenine <=> Diphosphate + tRNA containing 6-isopentenyladenosine (R01122, EC 2.5.1.75). Catalysed by tRNA dimethylallyltransferase: CKQ84_04535.
  Dimethylallyl diphosphate <=> 1-Hydroxy-2-methyl-2-butenyl 4-diphosphate. Dimethylallyl diphosphate + 2 Oxidized ferredoxin + H2O <=> 1-Hydroxy-2-methyl-2-butenyl 4-diphosphate + 2 Reduced ferredoxin + 2 H+ (R08210, EC 1.17.7.4). Catalysed by 4-hydroxy-3-methylbut-2-en-1-yl diphosphate reductase: CKQ84_02150.
  Menaquinone <=> Menaquinol. Menaquinone + H+ + NADH <=> Menaquinol + NAD+ (R02964, EC 1.6.5.2). Catalysed by NAD(P)H dehydrogenase (quinone): CKQ84_08625.
  2,3-Dihydroxybenzoate <=> Enterochelin. 6 ATP + 3 2,3-Dihydroxybenzoate + 3 L-Serine <=> Enterochelin + 6 AMP + 6 Diphosphate (R07644, EC 6.3.2.14). Catalysed by enterobactin synthetase component D / holo-[acyl-carrier protein] synthase: CKQ84_08340.
  Phylloquinol <=> Phylloquinone. Phylloquinone + NADH + H+ <=> Phylloquinol + NAD+ (R03816, EC 1.6.5.2). Catalysed by NAD(P)H dehydrogenase (quinone): CKQ84_08625.
  L-Valine <=> 3-Methyl-2-oxobutanoic acid. L-Valine + Pyruvate <=> 3-Methyl-2-oxobutanoic acid + L-Alanine (R01215, EC 2.6.1.66). Catalysed by alanine-synthesizing transaminase: CKQ84_19570.
  L-Valine <=> 3-Methyl-2-oxobutanoic acid. L-Valine + H2O + NAD+ <=> 3-Methyl-2-oxobutanoic acid + Ammonia + NADH + H+ (R01434, EC 1.4.1.9). Catalysed by leucine dehydrogenase: CKQ84_21275.
  L-Isoleucine <=> (S)-3-Methyl-2-oxopentanoic acid. L-Isoleucine + NAD+ + H2O <=> (S)-3-Methyl-2-oxopentanoic acid + Ammonia + NADH + H+ (R02196, EC 1.4.1.9). Catalysed by leucine dehydrogenase: CKQ84_21275.
  2-Oxoglutarate <=> Succinyl-CoA. 2-Oxoglutarate + CoA + NAD+ <=> Succinyl-CoA + CO2 + NADH + H+ (R08549, EC 1.2.1.105). Catalysed by 2-oxoglutarate dehydrogenase E1 component: sucA (CKQ84_21430); dihydrolipoyl dehydrogenase: lpdA; 2-oxoglutarate dehydrogenase E2 component (dihydrolipoamide succinyltransferase): CKQ84_21425.
  L-Glutamate <=> 2-Oxoglutarate. 2 L-Glutamate + NADP+ <=> L-Glutamine + 2-Oxoglutarate + NADPH + H+ (R00114, EC 1.4.1.13). Catalysed by glutamate synthase (NADPH) large chain: CKQ84_01680; glutamate synthase (NADPH) small chain: CKQ84_01685.
  L-Glutamate <=> L-Glutamyl 5-phosphate. ATP + L-Glutamate <=> ADP + L-Glutamyl 5-phosphate (R00239, EC 2.7.2.11). Catalysed by glutamate 5-kinase: proB (CKQ84_07190), CKQ84_13190.
  L-Glutamate <=> N-Acetyl-L-glutamate. Acetyl-CoA + L-Glutamate <=> CoA + N-Acetyl-L-glutamate (R00259, EC 2.3.1.1). Catalysed by amino-acid N-acetyltransferase: CKQ84_10270.
  N-Acetyl-L-glutamate <=> N-Acetyl-L-glutamate 5-phosphate. ATP + N-Acetyl-L-glutamate <=> ADP + N-Acetyl-L-glutamate 5-phosphate (R02649, EC 2.7.2.8). Catalysed by acetylglutamate kinase: argB (CKQ84_06220).
  Uroporphyrinogen I <=> Coproporphyrinogen I. Uroporphyrinogen I <=> Coproporphyrinogen I + 4 CO2 (R04972, EC 4.1.1.37). Catalysed by uroporphyrinogen decarboxylase: CKQ84_05285.
  Heme <=> Heme O. Heme + H2O + trans,trans-Farnesyl diphosphate <=> Heme O + Diphosphate (R07411, EC 2.5.1.141). Catalysed by heme o synthase: CKQ84_06820, CKQ84_07035.
  Heme O <=> Heme A. Heme O + H2O + 2 Acceptor <=> Heme A + 2 Reduced acceptor (R07412, EC 1.17.99.9). Catalysed by heme a synthase: CKQ84_06815.
  Heme <=> Biliverdin-IX-delta. Heme + 3 Reduced acceptor + 3 Oxygen <=> Biliverdin-IX-delta + CO + Fe2+ + 3 Acceptor + 3 H2O (R11816, EC 1.14.99.58). Catalysed by heme oxygenase (biliverdin-IX-beta and delta-forming): hutZ (CKQ84_02680).
  3-Phospho-D-glycerate <=> 3-Phospho-D-glyceroyl phosphate. ATP + 3-Phospho-D-glycerate <=> ADP + 3-Phospho-D-glyceroyl phosphate (R01512, EC 2.7.2.3). Catalysed by phosphoglycerate kinase: pgk (CKQ84_03340).
  3-Phospho-D-glycerate <=> 3-Phosphonooxypyruvate. 3-Phospho-D-glycerate + NAD+ <=> 3-Phosphonooxypyruvate + NADH + H+ (R01513, EC 1.1.1.95). Catalysed by D-3-phosphoglycerate dehydrogenase / 2-oxoglutarate reductase: CKQ84_12320.
  L-Serine <=> Pyruvate. L-Serine <=> Pyruvate + Ammonia (R00220, EC 4.3.1.17, 4.3.1.19). Catalysed by L-serine dehydratase: CKQ84_20900; threonine dehydratase: ilvA (CKQ84_05750).
  L-Serine <=> O-Phospho-L-serine. O-Phospho-L-serine + H2O <=> L-Serine + Orthophosphate (R00582, EC 3.1.3.3). Catalysed by phosphoserine phosphatase: serB (CKQ84_13765).
  O-Phospho-L-serine <=> 3-Phosphonooxypyruvate. O-Phospho-L-serine + 2-Oxoglutarate <=> 3-Phosphonooxypyruvate + L-Glutamate (R04173, EC 2.6.1.52). Catalysed by phosphoserine aminotransferase: CKQ84_20345.
  L-Cystathionine <=> L-Homocysteine. L-Cystathionine + H2O <=> L-Homocysteine + Ammonia + Pyruvate (R01286, EC 4.4.1.13). Catalysed by cysteine-S-conjugate beta-lyase: CKQ84_21900.
  L-Homocysteine <=> L-Methionine. 5-Methyltetrahydrofolate + L-Homocysteine <=> Tetrahydrofolate + L-Methionine (R00946, EC 2.1.1.13). Catalysed by 5-methyltetrahydrofolate--homocysteine methyltransferase: CKQ84_12935.
  2-(2'-Methylthio)ethylmalic acid <=> 3-(2'-Methylthio)ethylmalic acid (R08620, EC 4.2.1.170). Catalysed by 3-isopropylmalate/(R)-2-methylmalate dehydratase large subunit: leuC.
  2-Oxo-5-methylthiopentanoic acid <=> Homomethionine. 2-Oxo-5-methylthiopentanoic acid + L-Amino acid <=> Homomethionine + 2-Oxo acid (R08622, EC 2.6.1.-). Catalysed by branched-chain amino acid aminotransferase: CKQ84_09800.
  L-Homocysteine <=> L-Methionine. 5-Methyltetrahydropteroyltri-L-glutamate + L-Homocysteine <=> Tetrahydropteroyltri-L-glutamate + L-Methionine (R04405, EC 2.1.1.14). Catalysed by 5-methyltetrahydropteroyltriglutamate--homocysteine methyltransferase: CKQ84_03855, CKQ84_14110.
  D-Glycerate <=> 2-Phospho-D-glycerate. D-Glycerate + ATP <=> 2-Phospho-D-glycerate + ADP (R08572, EC 2.7.1.165). Catalysed by glycerate 2-kinase: CKQ84_23560.
  2-Phospho-D-glycerate <=> Phosphoenolpyruvate. 2-Phospho-D-glycerate <=> Phosphoenolpyruvate + H2O (R00658, EC 4.2.1.11). Catalysed by enolase 1/2/3: CKQ84_14135.
  2-Phospho-D-glycerate <=> 3-Phospho-D-glycerate (R01518, EC 5.4.2.12). Catalysed by 2,3-bisphosphoglycerate-independent phosphoglycerate mutase: CKQ84_07980.
  Ammonia <=> L-Glutamine. L-Glutamine + H2O <=> L-Glutamate + Ammonia (R00256, EC 3.5.1.2, 6.3.5.5). Catalysed by glutaminase: CKQ84_14855; carbamoyl-phosphate synthase large subunit: carB; carbamoyl-phosphate synthase small subunit: CKQ84_13265.
  L-Proline <=> (S)-1-Pyrroline-5-carboxylate. L-Proline + NAD+ <=> (S)-1-Pyrroline-5-carboxylate + NADH + H+ (R01248, EC 1.5.1.2). Catalysed by pyrroline-5-carboxylate reductase: CKQ84_14900.
  L-Proline <=> (S)-1-Pyrroline-5-carboxylate. L-Proline + NADP+ <=> (S)-1-Pyrroline-5-carboxylate + NADPH + H+ (R01251, EC 1.5.1.2). Catalysed by pyrroline-5-carboxylate reductase: CKQ84_14900.
  L-Proline <=> (S)-1-Pyrroline-5-carboxylate. L-Proline + Quinone <=> (S)-1-Pyrroline-5-carboxylate + Hydroquinone (R01253, EC 1.5.5.2). Catalysed by RHH-type transcriptional regulator, proline utilization regulon repressor / proline dehydrogenase / delta 1-pyrroline-5-carboxylate dehydrogenase: CKQ84_12535.
  ATP + Glycerol <=> ADP + sn-Glycerol 3-phosphate (R00847, EC 2.7.1.30). Catalysed by glycerol kinase: glpK (CKQ84_10325).
  Links Glycerol and Glycerone. Glycerol + NAD+ <=> Glycerone + NADH + H+ (R01034, EC 1.1.1.6). Catalysed by glycerol dehydrogenase: CKQ84_12995.
  CDP-diacylglycerol <=> Phosphatidylserine. CDP-diacylglycerol + L-Serine <=> CMP + Phosphatidylserine (R01800, EC 2.7.8.8). Catalysed by CDP-diacylglycerol---serine O-phosphatidyltransferase: pssA (CKQ84_20250); CDP-diacylglycerol---serine O-phosphatidyltransferase: pssA (CKQ84_02330).
  Phosphatidylserine <=> Phosphatidylethanolamine. Phosphatidylserine <=> Phosphatidylethanolamine + CO2 (R02055, EC 4.1.1.65). Catalysed by phosphatidylserine decarboxylase: psd (CKQ84_04595).
